Alanine and Aspartate Metabolism in an organism or community that the file does not name
Subsystem of NT5023 (franciscozorrilla/melanie_screen_GEMs), a genome-scale metabolic model of an organism or community that the file does not name. It holds 6 reactions and 10 genes.
The model file names no subsystems; reactions are grouped by the subsystem or pathway that their identifiers have in BiGG, VMH, KEGG or MetaCyc, so a group may be only a fragment of its pathway.

reaction | equation | compartment | EC | gene rule | PMID
Alanine racemase | L-Alanine ⇌ D-Alanine | cytosol | 5.1.1.1 | LR134354_1_2059 | -
L-alanine transaminase | 2-Oxoglutarate + L-Alanine ⇌ L-Glutamate + Pyruvate | cytosol | 2.6.1.2 | LR134354_1_1091 or LR134354_1_2001 or LR134354_1_601 | -
Aspartate transaminase | 2-Oxoglutarate + L-Aspartate ⇌ L-Glutamate + Oxaloacetate | cytosol | 2.6.1.1 | LR134354_1_1091 or LR134354_1_2001 or LR134354_1_2360 or LR134354_1_490 or LR134354_1_601 | -
Aspartate semialdehyde dehydrogenase  irreversible | 4-Phospho-L-aspartate + H+ + NADPH → L-Aspartate 4-semialdehyde + NADP+ + Phosphate | cytosol | 1.2.1.11 | LR134354_1_163 | -
Asparagine synthase (glutamine-hydrolysing) | L-Aspartate + ATP + L-Glutamine + H2O → AMP + L-Asparagine + L-Glutamate + H+ + Diphosphate | cytosol | 6.3.5.4 | LR134354_1_2021 or LR134354_1_478 | -
L-aspartase | L-Aspartate → Fumarate + Ammonium | cytosol | 4.3.1.1 | LR134354_1_323 | -

Genes: LR134354_1_2059, LR134354_1_1091, LR134354_1_2001, LR134354_1_601, LR134354_1_163, LR134354_1_2021, LR134354_1_478, LR134354_1_323, LR134354_1_2360, LR134354_1_490